# De Novo Triacylglycerol Biosynthesis TG(i-22:0/i-14:0/15:0) (SMP0042163, PW043067)

Organism: Homo sapiens
Category: Metabolic

## Description
A triglyceride (TG, triacylglycerol, TAG, or triacylglyceride) is an ester derived from glycerol and three fatty acids. Triglycerides are the main constituents of body fat in humans and other animals, as well as vegetable fat. They are also present in the blood to enable the bidirectional transference of adipose fat and blood glucose from the liver, and are a major component of human skin oils. (Wikipedia) De novo biosynthesis of triglycerides is also known as the phosphatidic acid pathway, and it is mainly associated with the liver and adipose tissue. All membrane-localized enzymes are coloured dark green in the image. First, dihydroxyacetone phosphate (or glycerone phosphate) from glycolysis is used by the cytosolic enzyme glycerol-3-phosphate dehydrogenase [NAD(+)] to synthesize sn-glycerol 3-phosphate. Second, the mitochondrial outer membrane enzyme glycerol-3-phosphate acyltransferase esterifies an acyl-group to the sn-1 position of sn-glycerol 3-phosphate to form 1-acyl-sn-glycerol 3-phosphate (lysophosphatidic acid or LPA). The next three steps are localized to the endoplasmic reticulum membrane. The enzyme 1-acyl-sn-glycerol-3-phosphate acyltransferase converts LPA into phosphatidic acid (1,2-diacyl-sn-glycerol 3-phosphate) by esterifying an acyl-group to the sn-2 position of the glycerol backbone. Next, magnesium-dependent phosphatidate phosphatase catalyzes the conversion of phosphatidic acid into diacylglycerol. Last, the enzyme diacylglycerol O-acyltransferase synthesizes triacylglycerol from diacylglycerol and a fatty acyl-CoA.

## Proteins
Glycerol-3-phosphate acyltransferase 1, mitochondrial (GPAM, Q9HCL2); Glycerol-3-phosphate dehydrogenase [NAD(+)], cytoplasmic (GPD1, P21695); 1-acyl-sn-glycerol-3-phosphate acyltransferase alpha (AGPAT1, Q99943); Diacylglycerol O-acyltransferase 1 (DGAT1, O75907); Phosphatidate phosphatase LPIN1 (LPIN1, Q14693)

## Metabolites
Coenzyme A; DG(i-22:0/i-14:0/0:0); Dihydroxyacetone phosphate; Glycerol 3-phosphate; Hydrogen Ion; Isodocosanoyl-CoA; Isotetradecanoyl-CoA; LPA(i-22:0/0:0); NAD; NADH; PA(i-22:0/i-14:0); Pentadecanoyl-CoA; Phosphate; TG(i-22:0/i-14:0/15:0); Water

## Reactions
1. NADH + Dihydroxyacetone phosphate + Hydrogen Ion => NAD + Glycerol 3-phosphate; catalyst: Glycerol-3-phosphate dehydrogenase [NAD(+)], cytoplasmic (GPD1)
2. Isodocosanoyl-CoA + Glycerol 3-phosphate => Coenzyme A + LPA(i-22:0/0:0); catalyst: Glycerol-3-phosphate acyltransferase 1, mitochondrial (GPAM)
3. LPA(i-22:0/0:0) + Isotetradecanoyl-CoA => Coenzyme A + PA(i-22:0/i-14:0); catalyst: 1-acyl-sn-glycerol-3-phosphate acyltransferase alpha (AGPAT1)
4. Water + PA(i-22:0/i-14:0) => DG(i-22:0/i-14:0/0:0) + Phosphate; catalyst: Phosphatidate phosphatase LPIN1 (LPIN1)
5. DG(i-22:0/i-14:0/0:0) + Pentadecanoyl-CoA => Coenzyme A + TG(i-22:0/i-14:0/15:0); catalyst: Diacylglycerol O-acyltransferase 1 (DGAT1)

## Linked pathways
Glycolysis via Dihydroxyacetone phosphate

## References
PMID 18238778, PMID 21873652, PMID 16214399, PMID 8944226, PMID 24549054, PMID 7772607, PMID 14702039, PMID 17974005